Biotin metabolism in Clostridium difficile (strain 630)
Subsystem of Path2Models BMID000000140656, a genome-scale metabolic model of Clostridium difficile (strain 630). It holds 11 reactions and 7 genes.
The model assigns no subsystems; reactions are grouped by the KEGG pathway of their KEGG reaction, so a group may be only a fragment of its pathway. Arrows are two-way because the pipeline did not curate directions.

reaction | equation | compartment | EC | gene rule | PMID
MNXR48741_i: Biotinyl-5'-AMP:apo-[carboxylase] ligase (AMP-forming) | H(+) + AMP + Holo-[carboxylase] <-> biotinyl-5'-AMP + Apo-[carboxylase] | intracellular | 6.3.4.10, 6.3.4.11, 6.3.4.15, 6.3.4.9 | CD630_35580 | -
MNXR934_i: biotin:CoA ligase (AMP-forming) | H(+) + ATP + biotin <-> diphosphate(3-) + biotinyl-5'-AMP | intracellular | 6.2.1.11, 6.3.4.10, 6.3.4.11, 6.3.4.15, 6.3.4.9 | CD630_35580 | -
MNXR59220_i: dethiobiotin:sulfur sulfurtransferase | 2 H(+) + dethiobiotin(1-) + 2 S-adenosyl-L-methionine + 2 e(-) + a sulfur acceptor <-> biotin + 2 5'-deoxyadenosine + 2 L-methionine zwitterion | intracellular | 2.8.1.6 | CD630_02970 | -
MNXR61368_i: 3-hydroxyglutaryl-[acp]-methyl-ester:NADP+ oxidoreductase | H(+) + NADPH + 3-Ketoglutaryl-[acp] methyl ester <-> NADP(+) + 3-Hydroxyglutaryl-[acp] methyl ester | intracellular | 1.1.1.100 | CD630_11820 or CD630_25770 | -
MNXR61369_i: 3-hydroxyglutaryl-[acp]-methyl-ester hydro-lyase | H2O + Enoylglutaryl-[acp] methyl ester <-> 3-Hydroxyglutaryl-[acp] methyl ester | intracellular | 4.2.1.59 | CD630_01280 | -
MNXR61372_i: 3-hydroxypimeloyl-[acp]-methyl-ester:NADP+ oxidoreductase | H(+) + NADPH + 3-Ketopimeloyl-[acp] methyl ester <-> NADP(+) + 3-Hydroxypimeloyl-[acp] methyl ester | intracellular | 1.1.1.100 | CD630_11820 or CD630_25770 | -
MNXR61373_i: 3-hydroxypimeloyl-[acp]-methyl-ester hydro-lyase | H2O + Enoylpimeloyl-[acp] methyl ester <-> 3-Hydroxypimeloyl-[acp] methyl ester | intracellular | 4.2.1.59 | CD630_01280 | -
MNXR700_i: S-Adenosyl-L-methionine:8-amino-7-oxononanoate aminotransferase | 8-amino-7-oxononanoic acid zwitterion + S-adenosyl-L-methionine <-> 7,8-diaminononanoate cation + S-adenosyl-4-methylthio-2-oxobutanoate | intracellular | 2.6.1.62 | MetaCyc_GJFE_410_MONOMER | -
MNXR1455_i: 7,8-Diaminononanoate:carbon-dioxide cyclo-ligase | 3 H(+) + dethiobiotin(1-) + ADP + phosphate <-> 7,8-diaminononanoate cation + CO(2) + ATP | intracellular | 6.3.3.3 | - | -
MNXR61371_i: glutaryl-[acp]-methyl-ester:malonyl-[acyl-carrier protein] C-acyltransferase (decarboxylating) | CO(2) + holo-[acyl-carrier protein] + 3-Ketopimeloyl-[acp] methyl ester <-> carboxyacetyl-[acyl-carrier protein] + Glutaryl-[acp] methyl ester | intracellular | 2.3.1.179, 2.3.1.41 | CD630_11840 | -
MNXR61367_i: malonyl-[acyl-carrier protein]-methyl-ester:malonyl-[acyl-carrier protein] C-acyltransferase | CO(2) + holo-[acyl-carrier protein] + 3-Ketoglutaryl-[acp] methyl ester <-> carboxyacetyl-[acyl-carrier protein] + Malonyl-[acp] methyl ester | intracellular | 2.3.1.179, 2.3.1.41 | CD630_11840 | -